Glutathione metabolism in Rhodopseudomonas palustris (strain BisA53)
Subsystem of Path2Models BMID000000140246, a genome-scale metabolic model of Rhodopseudomonas palustris (strain BisA53). It holds 20 reactions and 41 genes.
The model assigns no subsystems; reactions are grouped by the KEGG pathway of their KEGG reaction, so a group may be only a fragment of its pathway. Arrows are two-way because the pipeline did not curate directions.

1. D-glucose-6-phosphate:NADP+ 1-oxidoreductase (MNXR2456_i), EC 1.1.1.49
   H(+) + 6-O-phosphono-D-glucono-1,5-lactone + NADPH <-> NADP(+) + beta-D-glucose 6-phosphate(2-)  (intracellular)
   Genes: RPE_3710 or MetaCyc_GHR9_3749_MONOMER
   KEGG R00835, R02736

2. 6-phospho-D-gluconate:NADP+ 2-oxidoreductase (decarboxylating) (MNXR2793_i), EC 1.1.1.-, 1.1.1.44
   CO(2) + D-ribulose 5-phosphate(2-) + NADPH <-> 6-phosphonatooxy-D-gluconate + NADP(+)  (intracellular)
   Genes: RPE_3709 or MetaCyc_GHR9_3748_MONOMER
   KEGG R01528

3. Isocitrate:NADP+ oxidoreductase (decarboxylating) (MNXR31729_i), EC 1.1.1.42
   CO(2) + 2-oxoglutarate + NADPH <-> NADP(+) + isocitrate(3-)  (intracellular)
   Genes: RPE_1602
   KEGG R00267

4. glutathione:NADP+ oxidoreductase (MNXR2826_i), EC 1.6.4.2, 1.8.1.7
   H(+) + glutathione disulfide(2-) + NADPH <-> NADP(+) + 2 glutathione  (intracellular)
   Genes: RPE_1989 or MetaCyc_GHR9_2006_MONOMER
   KEGG R00115

5. glutathione:hydrogen-peroxide oxidoreductase (MNXR2828_i), EC 1.11.1.9
   hydrogen peroxide + 2 glutathione <-> glutathione disulfide(2-) + 2 H2O  (intracellular)
   Genes: RPE_2397 or RPE_3703 or MetaCyc_GHR9_3742_MONOMER
   KEGG R00274

6. glutathione:lipid-hydroperoxide oxidoreductase (MNXR59453_i), EC 1.11.1.12
   lipid + glutathione disulfide(2-) + 2 H2O <-> alkyl hydroperoxide + 2 glutathione  (intracellular)
   Genes: MetaCyc_GHR9_3742_MONOMER
   KEGG R03167

7. gamma-L-glutamyl-L-cysteine:glycine ligase (ADP-forming) (MNXR2832_i), EC 6.3.2.3
   H(+) + glutathione + ADP + phosphate <-> glycine + ATP + L-gamma-glutamyl-L-cysteinate(1-)  (intracellular)
   Genes: RPE_0359 or MetaCyc_GHR9_362_MONOMER
   KEGG R00497

8. L-glutamate:L-cysteine gamma-ligase (ADP-forming) (MNXR32879_i), EC 6.3.2.2
   H(+) + L-gamma-glutamyl-L-cysteinate(1-) + ADP + phosphate <-> ATP + L-cysteine zwitterion + L-glutamate  (intracellular)
   Genes: RPE_0677 or MetaCyc_GHR9_685_MONOMER
   KEGG R00894

9. L-cysteinylglycine dipeptidase (MNXR718_i), EC 3.4.11.1, 3.4.11.2, 3.4.11.23, 3.4.13.-, 3.4.13.18, 3.4.13.3
   H2O + L-cysteinylglycine <-> glycine + L-cysteine zwitterion  (intracellular)
   Genes: RPE_3291 or RPE_3758
   KEGG R00899

10. R04951 (MNXR15854_i), EC 3.4.11.1, 3.4.11.2, 3.4.11.23, 3.4.13.-
   H2O + R-S-Cysteinylglycine <-> S-alkyl-L-cysteine + glycine  (intracellular)
   Genes: RPE_3291 or RPE_3758
   KEGG R04951

11. (5-Glutamyl)-peptide:amino-acid 5-glutamyltransferase (MNXR48635_i), EC 2.3.2.2
   H2O + R-S-Glutathione <-> H(+) + R-S-Cysteinylglycine + L-glutamate  (intracellular)
   Genes: RPE_0024 or RPE_1368
   KEGG R03916

12. glutathione gamma-glutamylaminopeptidase (MNXR31648_i), EC 2.3.2.2, 3.4.11.4, 3.4.19.13
   H2O + glutathione <-> L-cysteinylglycine + L-glutamate  (intracellular)
   Genes: RPE_0024 or RPE_1368
   KEGG R00494

13. glutathione:L-amino-acid 5-glutamyltransferase (MNXR54737_i), EC 2.3.2.2
   H(+) + an L-amino acid + glutathione <-> 5-L-glutamyl amino acid + L-cysteinylglycine  (intracellular)
   Genes: RPE_0024 or RPE_1368 or MetaCyc_GHR9_24_MONOMER or MetaCyc_GHR9_1385_MONOMER
   KEGG R01262

14. (5-L-Glutamyl)-L-amino-acid 5-glutamyltransferase (cyclizing) (MNXR54280_i), EC 2.3.2.4
   H(+) + an L-amino acid + 5-oxo-L-prolinate <-> 5-L-glutamyl amino acid  (intracellular)
   KEGG R03749

15. 5-oxo-L-proline amidohydrolase (ATP-hydrolysing) (MNXR33124_i), EC 3.5.2.9
   2 H2O + ATP + 5-oxo-L-prolinate <-> H(+) + ADP + L-glutamate + phosphate  (intracellular)
   Genes: MetaCyc_GHR9_3249_MONOMER or MetaCyc_GHR9_3250_MONOMER
   KEGG R00251

16. RX:glutathione R-transferase (MNXR51629_i), EC 2.5.1.18
   hexyl group + R-S-Glutathione <-> glutathione + RX  (intracellular)
   Genes: RPE_0022 or RPE_0254 or RPE_0503 or RPE_0518 or RPE_0675 or RPE_1562 or RPE_2250 or RPE_2302 or RPE_3417 or RPE_4164 or RPE_4177 or RPE_4186 or RPE_4187 or RPE_4327
   KEGG R03522

17. L-ornithine carboxy-lyase (putrescine-forming) (MNXR3986_i), EC 4.1.1.17
   H(+) + L-ornithinium(1+) <-> putrescine + CO(2)  (intracellular)
   Genes: RPE_3166 or RPE_4802 or MetaCyc_GHR9_3199_MONOMER or MetaCyc_GHR9_4852_MONOMER
   KEGG R00670

18. S-adenosylmethioninamine:putrescine 3-aminopropyltransferase (MNXR4892_i), EC 2.5.1.16
   H(+) + spermidine(3+) + 5'-S-methyl-5'-thioadenosine <-> putrescine + S-adenosylmethioninaminium  (intracellular)
   Genes: RPE_2992
   KEGG R01920

19. S-adenosylmethioninamine:spermidine 3-aminopropyltransferase (MNXR4895_i), EC 2.5.1.16, 2.5.1.22
   H(+) + 5'-S-methyl-5'-thioadenosine + spermine(4+) <-> spermidine(3+) + S-adenosylmethioninaminium  (intracellular)
   Genes: RPE_2992
   KEGG R02869

20. S-adenosylmethioninamine:cadaverine 3-aminopropyltransferase (MNXR60752_i), EC 2.5.1.16
   H(+) + 5'-S-methyl-5'-thioadenosine + aminopropylcadaverine <-> S-adenosylmethioninaminium + cadaverine  (intracellular)
   Genes: RPE_2992
   KEGG R08359